reduced_model_S41 (LewisLabUCSD/iCHO3K): GLYOXYLATE AND DICARBOXYLATE METABOLISM
Organism: an organism or community that the file does not name
10 reactions and 30 genes.

1. glyoxylate oxidase
   h2o + NAD+ + glyoxylate → 2 H+ + NADH + oxalate  (cytosol)
   Genes: Ldha or Ldhb or Uevld or LOC100751672

2. Glycolate dehydrogenase (NADP), mitochondrial, EC 1.1.1.79
   glyoxylate + H+ + NADPH → NADP+ + glycolate c2h3o3  (mitochondrion)

3. hydroxypyruvate decarboxylase, mitochondria, EC 4.1.1.40
   H+ + hydroxypyruvate → co2 + glycolaldehyde  (mitochondrion)

4. Glycolaldehyde dehydrogenase, mitochondrial, EC 1.2.1.21
   h2o + NAD+ + glycolaldehyde → 2 H+ + NADH + glycolate c2h3o3  (mitochondrion)
   Genes: Aldh7a1 or Aldh1b1 or Aldh2 or Aldh4a1 or Aldh5a1 or Aldh6a1

5. hydroxypyruvate reductase (NADH)
   H+ + NADH + hydroxypyruvate → NAD+ + (s)-glycerate  (cytosol)
   Genes: Grhpr or Ldhb or Ldha or LOC100770821

6. hydroxypyruvate reductase (NADH), EC 1.1.1.26, 1.1.1.29, 1.1.1.81
   H+ + NADH + hydroxypyruvate → NAD+ + d-glycerate  (cytosol)
   Genes: Grhpr or Ldhb or Ldha or LOC100770821

7. glycerate kinase, EC 2.7.1.165, 2.7.1.31
   atp c10h12n5o13p3 + d-glycerate → H+ + adp c10h12n5o10p2 + d-glycerate 2-phosphate  (cytosol)
   Genes: Glyctk

8. ketohexokinase (D-xylulose)
   atp c10h12n5o13p3 + d-xylulose → H+ + adp c10h12n5o10p2 + d-xylulose 1-phosphate  (cytosol)
   Genes: Khk

9. D-Fructose 1-phosphate D-glyceraldehyde-3-phosphate-lyase, EC 4.1.2.19
   d-xylulose 1-phosphate ⇌ dihydroxyacetone phosphate + glycolaldehyde  (cytosol)
   Genes: Aldoa or Aldoc or Aldob or LOC100753853

10. Glycolaldehyde dehydrogenase, EC 1.2.1.21
   h2o + NAD+ + glycolaldehyde → 2 H+ + NADH + glycolate c2h3o3  (cytosol)
   Genes: Aldh1a3 or LOC100755596 or LOC100761706 or LOC100768654 or LOC100757658 or LOC100757371 or LOC100768367 or Aldh7a1 or Aldh9a1 or Aldh3b2 or Aldh1a2 or LOC100756470 or Aldh8a1

Genes: Aldoa, Aldoc, Aldob, LOC100753853, Aldh1a3, LOC100755596, LOC100761706, LOC100768654, LOC100757658, LOC100757371, LOC100768367, Aldh7a1, Aldh9a1, Aldh3b2, Aldh1a2, LOC100756470, Aldh8a1, Aldh1b1, Aldh2, Aldh4a1, Aldh5a1, Aldh6a1, Ldha, Ldhb, Uevld, LOC100751672, Glyctk, Grhpr, LOC100770821, Khk